One subsystem of rm_E_siliculosus (natJimenez/eukaryo_methods), a genome-scale metabolic model of an organism or community that the file does not name: 21 reactions and 31 genes.
The model file names no subsystems; reactions are grouped by the subsystem or pathway that their identifiers have in BiGG, VMH, KEGG or MetaCyc, so a group may be only a fragment of its pathway.

reaction | equation | compartment | EC | gene rule | PMID
tryptophan synthase | (1S,2R)-1-C-(indol-3-yl)glycerol 3-phosphate + L-serine → D-glyceraldehyde 3-phosphate + L-tryptophan + H2O | system | 4.2.1.20 | CBN74975.1 or CBN77109.1 | -
serine racemase | L-serine ⇌ D-serine | system | 5.1.1.18 | CBJ28579.1 or CBN77057.1 | -
homoserine dehydrogenase | L-aspartate 4-semialdehyde + NADH-P-OR-NOP + H+ → L-homoserine + NAD-P-OR-NOP | system | 1.1.1.3 | CBJ48947.1 | -
phosphoserine transaminase;phosphoserine aminotransferase;3-phosphoserine aminotransferase | 2-oxoglutarate + O-phospho-L-serine ⇌ 3-phosphooxypyruvate + L-glutamate | system | 2.6.1.52 | CBJ25823.1 | -
3-phosphoglycerate dehydrogenase;D-3-phosphoglycerate dehydrogenase | 3-phospho-D-glycerate + NAD+ ⇌ 3-phosphooxypyruvate + NADH + H+ | system | 1.1.1.95 | CBJ29093.1 or CBJ48961.1 | -
glycine transaminase;glyoxylate aminotransferase | 2-oxoglutarate + glycine ⇌ L-glutamate + glyoxylate | system | 2.6.1.4 | CBJ25743.1 | -
threonine synthase | O-phospho-L-homoserine + H2O → phosphate + L-threonine | system | 4.2.3.1 | CBN76262.1 | -
L-threonine deaminase;threonine dehydratase;L-threonine ammonia-lyase | L-threonine → 2-oxobutanoate + ammonium | system | 4.3.1.19 | CBN74457.1 or CBN79579.1 | -
betaine aldehyde dehydrogenase | betaine aldehyde + NAD+ + H2O ⇌ glycine betaine + NADH + 2 H+ | system | 1.2.1.8 | CBJ33263.1 or CBN79171.1 | -
aspartokinase;aspartate kinase I;aspartate kinase II;aspartate kinase III | ATP + L-aspartate → ADP + L-aspartyl-4-phosphate | system | 2.7.2.4 | CBJ32322.1 or CBJ48947.1 | -
aspartate-semialdehyde dehydrogenase;aspartate semialdehyde dehydrogenase;aspartate-beta-semialdehyde dehydrogenase | L-aspartate 4-semialdehyde + NADP+ + phosphate ⇌ L-aspartyl-4-phosphate + NADPH + H+ | system | 1.2.1.11 | CBJ48383.1 | -
serine hydroxymethyltransferase;5,10-methylenetetrahydrofolate:glycine hydroxymethyltransferase | L-serine + THF-GLU-N ⇌ glycine + METHYLENE-THF-GLU-N + H2O | system | 2.1.2.1 | CBN75444.1 or CBN75596.1 or CBN76138.1 | -
aminomethyltransferase | AMINOMETHYLDIHYDROLIPOYL-GCVH + THF-GLU-N ⇌ ammonium + DIHYDROLIPOYL-GCVH + METHYLENE-THF-GLU-N | system | 2.1.2.10 | CBJ48669.1 | -
L-arginine:glycine amidinotransferase | L-arginine + glycine → guanidinoacetate + L-ornithine | system | 2.1.4.1 | CBN75148.1 | -
glycine decarboxylase;glycine dehydrogenase | glycine + PROTEIN-LIPOYLLYSINE + H+ ⇌ AMINOMETHYLDIHYDROLIPOYL-GCVH + CO2 | system | 1.4.4.2 | CBJ30901.1 | -
L-allo-threonine aldolase | L-allo-threonine ⇌ acetaldehyde + glycine | system | 4.1.2.48, 4.1.2.49 | CBJ32110.1 or CBN78642.1 | -
glycine oxidase/deaminase | glycine + oxygen + H2O → ammonium + glyoxylate + hydrogen peroxide | system | 1.4.3.3, 1.4.3.19 | CBJ27273.1 | -
aminoacetone oxidase | aminoacetone + oxygen + H2O → ammonium + hydrogen peroxide + methylglyoxal | system | 1.4.3.21 | CBN75262.1 or CBN75263.1 | -
cystathionine beta-synthase | L-homocysteine + L-serine ⇌ L-cystathionine + H2O | system | 4.2.1.22 | CBJ25649.1 or CBJ25721.1 or CBN74554.1 | -
serine deaminase;L-serine ammonia-lyase;L-serine deaminase;L-serine dehydratase | L-serine → ammonium + pyruvate | system | 4.3.1.17 | CBN79579.1 | -
D-glycerate 3-kinase | ATP + (R)-glycerate → ADP + 3-phospho-D-glycerate + H+ | system | 2.7.1.31 | CBN78958.1 | -

Subsystem: Glycine, serine and threonine metabolism